ModelinRefCondition_dscl (SystemsBioinformatics/cbmpy): Porphyrin and chlorophyll metabolism
Organism: an organism or community that the file does not name
19 reactions.
The model file names no subsystems; reactions are grouped by the subsystem or pathway that their identifiers have in BiGG, VMH, KEGG or MetaCyc, so a group may be only a fragment of its pathway.

- H+ + NADPH + Precorrin 6A → NADP+ + Precorrin 6B in the cytosol. precorrin-6A reductase (EC 1.3.1.54), no gene assigned.
- 2 S-Adenosyl-L-methionine + Precorrin 6B → 2 H+ + CO2 + 2 S-Adenosyl-L-homocysteine + Precorrin 8 in the cytosol. precorrin-6Y C5,15-methyltransferase (decarboxylating) (EC 2.1.1.132), no gene assigned.
- 2 ATP + H2O + 2 L-Glutamine + Reduced ferredoxin + Hydrogenobyrinate → 2 ADP + H+ + Diphosphate + 2 L-Glutamate + Oxidized ferredoxin + Hydrogenobyrinate a,c diamide in the cytosol. Hydrogenobyrinate  <=> Hydrogenobyrinate a,c diamide, no gene assigned.
- H+ + Chlorophyllide a + Phytyl diphosphate → Diphosphate + Chlorophyll a in the cytosol. chlorophyll a synthase (EC 2.5.1.62), no gene assigned.
- S-Adenosyl-L-methionine + dihydrosirohydrochlorin → H+ + S-Adenosyl-L-homocysteine + Precorrin 3 A in the cytosol. precorrin-2 C20-methyltransferase (EC 2.1.1.130), no gene assigned.
- H+ + 0.5 O2 + Precorrin 3 A → Precorrin 3B in the cytosol. Precorrin 3A + Oxygen <=> Precorrin 3B, no gene assigned.
- S-Adenosyl-L-methionine + Precorrin 3B → 3 H+ + S-Adenosyl-L-homocysteine + Precorrin 4 in the cytosol. precorrin-3B C17-methyltransferase (EC 2.1.1.131), no gene assigned.
- S-Adenosyl-L-methionine + Precorrin 4 → H+ + S-Adenosyl-L-homocysteine + Precorrin 5 in the cytosol. precorrin-4 C11-methyltransferase (EC 2.1.1.133), no gene assigned.
- ATP + H+ + Cob(I)yrinate a,c diamide → Adenosyl cobyrinate diamide + Inorganic triphosphate in the cytosol. cob(I)yrinic acid a,c-diamide adenosyltransferase (EC 2.5.1.17), no gene assigned.
- 4 H+ + Uroporphyrinogen I → 4 CO2 + Coproporphyrinogen I in the cytosol. uroporphyrinogen decarboxylase (uroporphyrinogen I) (EC 4.1.1.37), no gene assigned.
- ATP + H2O + Protoporphyrin + magnesium ⇌ ADP + 3 H+ + Phosphate + Magnesium protoporphyrin in the cytosol. Mg-protoporphyrin IX magnesium-lyase (EC 6.6.1.1), no gene assigned.
- S-Adenosyl-L-methionine + Magnesium protoporphyrin → S-Adenosyl-L-homocysteine + Magnesium protoporphyrin monomethyl ester in the cytosol. S-adenosyl-L-methionine_magnesium-protoporphyrin-IX O-methyltransferase (EC 2.1.1.11), no gene assigned.
- H2O + NADP+ + Magnesium protoporphyrin monomethyl ester → H+ + NADPH + 13(1)-Hydroxy-magnesium-protoporphyrin IX 13-monomethyl ester in the cytosol. magnesium-protoporphyrin-IX 13-monomethyl ester,NADPH_h2o oxidoreductase (hydroxylating), no gene assigned.
- H+ + O2 + NADPH + 13(1)-Hydroxy-magnesium-protoporphyrin IX 13-monomethyl ester → 2 H2O + NADP+ + 13(1)-Oxo-magnesium-protoporphyrin IX 13-monomethyl ester in the cytosol. magnesium-protoporphyrin-IX 13-monomethyl ester,NADPH_oxygen oxidoreductase (hydroxylating) (EC 1.14.13.81), no gene assigned.
- H+ + O2 + NADPH + 13(1)-Oxo-magnesium-protoporphyrin IX 13-monomethyl ester → 2 H2O + NADP+ + Divinylprotochlorophyllide in the cytosol. magnesium-protoporphyrin-IX 13-monomethyl ester NADPH_oxygen oxidoreductase (hydroxylating) (EC 1.14.13.81), no gene assigned.
- H+ + NADPH + Divinylprotochlorophyllide → NADP+ + Protochlorophyllide in the cytosol. divinyl protochlorophyllide a 8-vinyl-reductase (EC 1.3.1.75), no gene assigned.
- NADP+ + 13(1)-Oxo-magnesium-protoporphyrin IX 13-monomethyl ester → H+ + NADPH + Divinylprotochlorophyllide in the cytosol. magnesium-protoporphyrin-IX 13-monomethyl ester,NADPH, no gene assigned.
- NADP+ + 13(1)-Hydroxy-magnesium-protoporphyrin IX 13-monomethyl ester → H+ + NADPH + 13(1)-Oxo-magnesium-protoporphyrin IX 13-monomethyl ester in the cytosol. magnesium-protoporphyrin-IX 13-monomethyl ester,NADPH, no gene assigned.
- H+ + O2 + NADPH + Magnesium protoporphyrin monomethyl ester → H2O + NADP+ + 13(1)-Hydroxy-magnesium-protoporphyrin IX 13-monomethyl ester in the cytosol. magnesium-protoporphyrin-IX 13-monomethyl ester,NADPH_oxygen oxidoreductase (hydroxylating) (EC 1.14.13.81), no gene assigned.